Pyrimidine catabolism in an organism or community that the file does not name
Subsystem of 25571 (SBRG/Pseudomonas_putida_GEMs), a genome-scale metabolic model of an organism or community that the file does not name. It holds 3 reactions and 5 genes.
The model file names no subsystems; reactions are grouped by the subsystem or pathway that their identifiers have in BiGG, VMH, KEGG or MetaCyc, so a group may be only a fragment of its pathway.

1. dihydropyrimidinase 5 6 dihydrouracil, EC 3.5.2.2
   5,6-dihydrouracil + H2O -> N-Carbamoyl-beta-alanine + H+  (cytosol)
   Genes: pydB

2. b ureidopropionase, EC 3.5.1.6
   N-Carbamoyl-beta-alanine + H2O + 2 H+ -> Beta-Alanine + CO2 + Ammonium  (cytosol)
   Genes: PP_0614 or PP_4034

3. dihydrouracil dehydrogenase NADP, EC 1.3.1.2
   5,6-dihydrouracil + NADP+ <-> H+ + NADPH + Uracil  (cytosol)
   Genes: pydA and pydX